AGORA2 Bifidobacterium animalis subsp lactis B420: Sulfur metabolism
Organism: Bifidobacterium animalis subsp lactis B420
6 reactions and 10 genes.

1. S-Alkyl-L-cysteine S-oxide alkyl-sulfenate-lyase
   S-Alkyl-L-cysteine S-oxide <=> 2-aminoacrylic acid + Alkyl sulfenate  (cytosol)
   Genes: WP_004268678.1 or W7Y_RS05315

2. thiol-containing-reductant:hydroperoxide oxidoreductase
   2 Aryl thiol + Hydroperoxide <=> H2O + alcohol + Oxidized thiol-containing reductant (R-S-S-R)  (cytosol)
   Genes: WP_004268719.1 or WP_004217876.1 or WP_004217905.1

3. 2-mercaptoethanesulfonate,acetoacetate:NADP+ oxidoreductase
   Acetoacetate + Coenzyme M + NADP+ <=> CO2 + NADPH + 2-(2-Oxopropylthio)ethanesulfonate  (cytosol)
   Genes: WP_004218999.1

4. S-Methyl-3-phospho-1-thio-D-glycerate phosphohydrolase
   H2O + S-Methyl-3-phospho-1-thio-D-glycerate <=> H+ + S-Methyl-1-thio-D-glycerate + phosphate  (cytosol)
   Genes: W7Y_RS03970

5. Thioredoxin reductase (EC 1.8.1.9)
   H+ + NADPH + Oxidized thioredoxin <=> NADP+ + Reduced thioredoxin  (cytosol)
   Genes: W7Y_RS08010 or WP_004217903.1

6. Thiosulfate thiol sulfurtransferase
   2 Reduced glutathione + thiosulfate(2-) <=> Oxidized glutathione + Hydrogen sulfide + Sulfite  (cytosol)
   Genes: WP_004217840.1

Genes: WP_004268678.1, W7Y_RS05315, WP_004268719.1, WP_004217876.1, WP_004217905.1, WP_004218999.1, W7Y_RS03970, W7Y_RS08010, WP_004217903.1, WP_004217840.1